One subsystem of AGORA2 Clostridium hathewayi WAL 18680, a genome-scale metabolic model of Clostridium hathewayi WAL 18680, version 2.01: 11 reactions and 16 genes.

reaction | equation | compartment | EC | gene rule | PMID
adenylsuccinate lyase | N6-(1,2-Dicarboxyethyl)-AMP ⇌ AMP + Fumarate | cytosol | 4.3.2.2 | (HMPREF9473_RS10360 or WP_006780056.1) or (WP_006780056.1 or HMPREF9473_RS10360) | -
adenylosuccinate lyase | (S)-2-[5-Amino-1-(5-phospho-D-ribosyl)imidazole-4-carboxamido]succinate ⇌ 5-Amino-1-(5-Phospho-D-ribosyl)imidazole-4-carboxamide + Fumarate | cytosol | 4.3.2.2 | (WP_006780056.1 or HMPREF9473_RS10360) or (WP_006780056.1 or HMPREF9473_RS10360) | -
Phosphoribosylaminoimidazolecarboxamide Formyltransferase | 10-Formyltetrahydrofolate + 5-Amino-1-(5-Phospho-D-ribosyl)imidazole-4-carboxamide ⇌ 5-Formamido-1-(5-phospho-D-ribosyl)imidazole-4-carboxamide + 5,6,7,8-Tetrahydrofolate | cytosol | 2.1.2.3 | HMPREF9473_RS11490 and HMPREF9473_RS11490 | -
IMP Cyclohydrolase | H2O + IMP ⇌ 5-Formamido-1-(5-phospho-D-ribosyl)imidazole-4-carboxamide | cytosol | 2.1.2.3, 3.5.4.10 | HMPREF9473_RS11490 and HMPREF9473_RS11490 | -
Glutamine Phosphoribosyldiphosphate Amidotransferase | L-glutamine + H2O + 5-Phospho-alpha-D-ribose 1-diphosphate → L-glutamate + Diphosphate + 5-Phospho-beta-D-ribosylamine | cytosol | 2.4.2.14 | (HMPREF9473_RS10355 or WP_006780055.1) or (WP_006778311.1 or HMPREF9473_RS01655) | -
phosphoribosylglycinamide synthetase | ATP + Glycine + 5-Phospho-beta-D-ribosylamine → ADP + N1-(5-Phospho-D-ribosyl)glycinamide + H+ + phosphate | cytosol | 6.3.4.13 | WP_006780896.1 or HMPREF9473_RS14540 | -
phosphoribosylglycinamide formyltransferase, irreversible | 10-Formyltetrahydrofolate + N1-(5-Phospho-D-ribosyl)glycinamide → N2-Formyl-N1-(5-phospho-D-ribosyl)glycinamide + H+ + 5,6,7,8-Tetrahydrofolate | cytosol | 2.1.2.2 | (WP_006780897.1 or HMPREF9473_RS14545) or (WP_006780897.1 or HMPREF9473_RS14545) | -
Phosphoribosylformylglycinamidine Synthase | ATP + N2-Formyl-N1-(5-phospho-D-ribosyl)glycinamide + L-glutamine + H2O → ADP + 2-(Formamido)-N1-(5-phospho-D-ribosyl)acetamidine + L-glutamate + H+ + phosphate | cytosol | 6.3.5.3 | HMPREF9473_RS11160 and unknown gene and HMPREF9473_RS11160 | -
phosphoribosylaminoimidazole synthase | ATP + 2-(Formamido)-N1-(5-phospho-D-ribosyl)acetamidine → ADP + 5-amino-1-(5-phospho-D-ribosyl)imidazole + 2 H+ + phosphate | cytosol | 6.3.3.1 | (WP_006780899.1 or HMPREF9473_RS14550) or (HMPREF9473_RS14550 or WP_006780899.1) | -
Phosphoribosylaminoimidazole carboxylase | 5-amino-1-(5-phospho-D-ribosyl)imidazole + ATP + Bicarbonate → 5-amino-1-(5-phospho-D-ribosyl)imidazole-4-carboxylate + ADP + H+ + phosphate | cytosol | 4.1.1.21 | unknown gene and HMPREF9473_RS14555 | -
phosphoribosylaminoimidazolesuccinocarboxamide synthase | 5-amino-1-(5-phospho-D-ribosyl)imidazole-4-carboxylate + L-aspartate + ATP → (S)-2-[5-Amino-1-(5-phospho-D-ribosyl)imidazole-4-carboxamido]succinate + ADP + H+ + phosphate | cytosol | 6.3.2.6 | HMPREF9473_RS10350 or (WP_006780899.1 or HMPREF9473_RS14550) | -

Genes: HMPREF9473_RS10360, WP_006780056.1, HMPREF9473_RS11490, HMPREF9473_RS14555, WP_006780897.1, HMPREF9473_RS14545, HMPREF9473_RS10355, WP_006780055.1, WP_006778311.1, HMPREF9473_RS01655, WP_006780896.1, HMPREF9473_RS14540, WP_006780899.1, HMPREF9473_RS14550, HMPREF9473_RS10350, HMPREF9473_RS11160

Subsystem: Purine synthesis